Xylene degradation - Novosphingobium sp. P6W
KEGG pathway nov00622
Organism: Novosphingobium sp. P6W (Prokaryotes > Bacteria > Alphaproteobacteria > Novosphingobium)
The steps and any description are KEGG's general ones. This genome's genes are matched to them by orthology.
Only part of this genome's gene assignments is listed here.
Class: Metabolism > Xenobiotics biodegradation and metabolism

## Reactions
  4-Methylbenzyl alcohol => p-Tolualdehyde. 4-Methylbenzyl alcohol + NAD+ <=> p-Tolualdehyde + NADH + H+ (R05282, EC 1.1.1.90). Catalysed by aryl-alcohol dehydrogenase: TQ38_024485.
  2-Methylbenzyl alcohol => 2-Methylbenzaldehyde. 2-Methylbenzyl alcohol + NAD+ <=> 2-Methylbenzaldehyde + NADH + H+ (R05348, EC 1.1.1.90). Catalysed by aryl-alcohol dehydrogenase: TQ38_024485.
  3-Methylbenzyl alcohol => 3-Methylbenzaldehyde. 3-Methylbenzyl alcohol + NAD+ <=> 3-Methylbenzaldehyde + NADH + H+ (R05347, EC 1.1.1.90). Catalysed by aryl-alcohol dehydrogenase: TQ38_024485.
  2,3-Dihydroxy-p-cumate => 2-Hydroxy-3-carboxy-6-oxo-7-methylocta-2,4-dienoate. 2,3-Dihydroxy-p-cumate + Oxygen <=> 2-Hydroxy-3-carboxy-6-oxo-7-methylocta-2,4-dienoate (R05248, EC 1.13.11.-). Catalysed by 2,3-dihydroxy-p-cumate/2,3-dihydroxybenzoate 3,4-dioxygenase: TQ38_019315.
  2-Hydroxy-2,4-pentadienoate => 4-Hydroxy-2-oxopentanoate. 2-Hydroxy-2,4-pentadienoate + H2O <=> 4-Hydroxy-2-oxopentanoate (R02601, EC 4.2.1.80). Catalysed by 2-keto-4-pentenoate hydratase: TQ38_024195; 2-oxopent-4-enoate/cis-2-oxohex-4-enoate hydratase: TQ38_027295.
  4-Hydroxy-2-oxopentanoate => Pyruvate + Acetaldehyde. Acetaldehyde + Pyruvate <=> 4-Hydroxy-2-oxopentanoate (R00750, EC 4.1.3.39). Catalysed by 4-hydroxy 2-oxovalerate aldolase: dmpG (TQ38_027305).
  Acetaldehyde <=> Acetyl-CoA. Acetaldehyde + CoA + NAD+ <=> Acetyl-CoA + NADH + H+ (R00228, EC 1.2.1.10). Catalysed by acetaldehyde dehydrogenase: TQ38_027300.
  2-Hydroxy-cis-hex-2,4-dienoate => 4-Hydroxy-2-oxohexanoic acid. 2-Hydroxy-cis-hex-2,4-dienoate + H2O <=> 4-Hydroxy-2-oxohexanoic acid (R05864, EC 4.2.1.132). Catalysed by 2-oxopent-4-enoate/cis-2-oxohex-4-enoate hydratase: TQ38_027295.
